Retinol metabolism in Staphylococcus aureus subsp. aureus M013
Subsystem of Path2Models BMID000000141873, a genome-scale metabolic model of Staphylococcus aureus subsp. aureus M013. It holds 2 reactions and 1 gene.
The model assigns no subsystems; reactions are grouped by the KEGG pathway of their KEGG reaction, so a group may be only a fragment of its pathway. Arrows are two-way because the pipeline did not curate directions.

- H(+) + NADH(2-) + retinal ⇌ all-trans-retinol + NAD(+) in the intracellular. retinol:NAD+ oxidoreductase (EC 1.1.1.1, 1.1.1.105), encoded by M013TW_0594.
- H(+) + retinal + NADPH ⇌ all-trans-retinol + NADP(+) in the intracellular. retinol: NADP+ oxidoreductase (EC 1.1.1.-, 1.1.1.105, 1.1.1.300), encoded by M013TW_0594.